3-hydroxypropanoate cycle in an organism or community that the file does not name
Subsystem of Generated by homology with MetaCyc database (JunGeng/Microbiota-D3), a genome-scale metabolic model of an organism or community that the file does not name. It holds 3 reactions and 4 genes.

- ATP + hydrogencarbonate + propanoyl-CoA ⇌ ADP + (S)-methylmalonyl-CoA + H+ + phosphate in the system. propionyl-CoA carboxylase;propionyl CoA carboxylase (EC 6.4.1.3), encoded by WP_005358109.1.
- acetyl-CoA + a [BCCP dimer]-N6-carboxybiotinyl-L-lysine → malonyl-CoA + a [BCCP dimer]-N6-biotinyl-L-lysine in the system. acetyl-CoA carboxyltransferase;acetyl-CoA carboxylase;acetyl-CoA carboxytransferase;acetyl/propionyl-coa carboxylase alpha chain;Biotin carboxylase;acetyl CoA carboxytransferase (EC 2.1.3.15), encoded by WP_005356467.1 or WP_005356468.1.
- ATP + hydrogencarbonate + a [BCCP dimer]-N6-biotinyl-L-lysine → ADP + H+ + phosphate + a [BCCP dimer]-N6-carboxybiotinyl-L-lysine in the system. biotin carboxylase;Biotin carboxylase (EC 6.3.4.14), encoded by WP_005356466.1.